pcSecKmarx (edkerk/pcSecYeastSpecies): Reactions with no subsystem (part 111 of 112)
Organism: an organism or community that the file does not name
17112 reactions and 738 genes.

- 3379 ATP + 6758 H2O + 3379 GTP + 111 Val-tRNA(Val) + 131 Ile-tRNA(Ile) + 227 Leu-tRNA(Leu) + 25 Trp-tRNA(Trp) + 36 Met-tRNA(Met) + 21 Cys-tRNA(Cys) + 31 His-tRNA(His) + 61 Tyr-tRNA(Tyr) + 82 Ala-tRNA(Ala) + 121 Asn-tRNA(Asn) + 65 Gln-tRNA(Gln) + 45 Gly-tRNA(Gly) + 126 Lys-tRNA(Lys) + 84 Phe-tRNA(Phe) + 42 Pro-tRNA(Pro) + 153 Ser-tRNA(Ser) + 98 Thr-tRNA(Thr) + 86 Asp-tRNA(Asp) + 45 s_0428 + 99 s_0748 -> 6758 H+ + 3379 ADP + 6758 phosphate + 3379 GDP + 111 tRNA(Val), cytoplasmic + 131 tRNA(Ile), cytoplasmic + 227 tRNA(Leu), cytoplasmic + 25 tRNA(Trp), cytoplasmic + 36 tRNA(Met), cytoplasmic + 21 tRNA(Cys), cytoplasmic + 31 tRNA(His), cytoplasmic + 61 tRNA(Tyr), cytoplasmic + 82 tRNA(Ala), cytoplasmic + 121 tRNA(Asn), cytoplasmic + 65 tRNA(Gln), cytoplasmic + 45 tRNA(Gly), cytoplasmic + 126 tRNA(Lys), cytoplasmic + 84 tRNA(Phe), cytoplasmic + 42 tRNA(Pro), cytoplasmic + 153 tRNA(Ser), cytoplasmic + 98 tRNA(Thr), cytoplasmic + 86 tRNA(Asp), cytoplasmic + 45 s_1583 + 99 s_1591 + KLMA 60153 peptide in the cytoplasm. r_KLMA_60153_peptide_translation, no gene assigned.
- 881 ATP + 1762 H2O + 881 GTP + 22 Val-tRNA(Val) + 12 Ile-tRNA(Ile) + 31 Leu-tRNA(Leu) + 3 Trp-tRNA(Trp) + 7 Met-tRNA(Met) + 4 His-tRNA(His) + 3 Tyr-tRNA(Tyr) + 35 Ala-tRNA(Ala) + 10 Asn-tRNA(Asn) + 23 Gln-tRNA(Gln) + 21 Gly-tRNA(Gly) + 77 Lys-tRNA(Lys) + 6 Phe-tRNA(Phe) + 12 Pro-tRNA(Pro) + 42 Ser-tRNA(Ser) + 10 Thr-tRNA(Thr) + 29 Asp-tRNA(Asp) + 28 s_0428 + 65 s_0748 -> 1762 H+ + 881 ADP + 1762 phosphate + 881 GDP + 22 tRNA(Val), cytoplasmic + 12 tRNA(Ile), cytoplasmic + 31 tRNA(Leu), cytoplasmic + 3 tRNA(Trp), cytoplasmic + 7 tRNA(Met), cytoplasmic + 4 tRNA(His), cytoplasmic + 3 tRNA(Tyr), cytoplasmic + 35 tRNA(Ala), cytoplasmic + 10 tRNA(Asn), cytoplasmic + 23 tRNA(Gln), cytoplasmic + 21 tRNA(Gly), cytoplasmic + 77 tRNA(Lys), cytoplasmic + 6 tRNA(Phe), cytoplasmic + 12 tRNA(Pro), cytoplasmic + 42 tRNA(Ser), cytoplasmic + 10 tRNA(Thr), cytoplasmic + 29 tRNA(Asp), cytoplasmic + 28 s_1583 + 65 s_1591 + KLMA 60172 peptide in the cytoplasm. r_KLMA_60172_peptide_translation, no gene assigned.
- 1475 ATP + 2950 H2O + 1475 GTP + 71 Val-tRNA(Val) + 32 Ile-tRNA(Ile) + 78 Leu-tRNA(Leu) + 5 Trp-tRNA(Trp) + 14 Met-tRNA(Met) + 11 Cys-tRNA(Cys) + 10 His-tRNA(His) + 18 Tyr-tRNA(Tyr) + 63 Ala-tRNA(Ala) + 17 Asn-tRNA(Asn) + 31 Gln-tRNA(Gln) + 52 Gly-tRNA(Gly) + 46 Lys-tRNA(Lys) + 24 Phe-tRNA(Phe) + 28 Pro-tRNA(Pro) + 48 Ser-tRNA(Ser) + 36 Thr-tRNA(Thr) + 39 Asp-tRNA(Asp) + 60 s_0428 + 54 s_0748 -> 2950 H+ + 1475 ADP + 2950 phosphate + 1475 GDP + 71 tRNA(Val), cytoplasmic + 32 tRNA(Ile), cytoplasmic + 78 tRNA(Leu), cytoplasmic + 5 tRNA(Trp), cytoplasmic + 14 tRNA(Met), cytoplasmic + 11 tRNA(Cys), cytoplasmic + 10 tRNA(His), cytoplasmic + 18 tRNA(Tyr), cytoplasmic + 63 tRNA(Ala), cytoplasmic + 17 tRNA(Asn), cytoplasmic + 31 tRNA(Gln), cytoplasmic + 52 tRNA(Gly), cytoplasmic + 46 tRNA(Lys), cytoplasmic + 24 tRNA(Phe), cytoplasmic + 28 tRNA(Pro), cytoplasmic + 48 tRNA(Ser), cytoplasmic + 36 tRNA(Thr), cytoplasmic + 39 tRNA(Asp), cytoplasmic + 60 s_1583 + 54 s_1591 + KLMA 60179 peptide in the cytoplasm. r_KLMA_60179_peptide_translation, no gene assigned.
- 657 ATP + 1314 H2O + 657 GTP + 15 Val-tRNA(Val) + 20 Ile-tRNA(Ile) + 35 Leu-tRNA(Leu) + 8 Trp-tRNA(Trp) + 6 Met-tRNA(Met) + 6 Cys-tRNA(Cys) + 16 His-tRNA(His) + 10 Tyr-tRNA(Tyr) + 17 Ala-tRNA(Ala) + 9 Asn-tRNA(Asn) + 18 Gln-tRNA(Gln) + 10 Gly-tRNA(Gly) + 35 Lys-tRNA(Lys) + 14 Phe-tRNA(Phe) + 11 Pro-tRNA(Pro) + 15 Ser-tRNA(Ser) + 14 Thr-tRNA(Thr) + 27 Asp-tRNA(Asp) + 15 s_0428 + 27 s_0748 -> 1314 H+ + 657 ADP + 1314 phosphate + 657 GDP + 15 tRNA(Val), cytoplasmic + 20 tRNA(Ile), cytoplasmic + 35 tRNA(Leu), cytoplasmic + 8 tRNA(Trp), cytoplasmic + 6 tRNA(Met), cytoplasmic + 6 tRNA(Cys), cytoplasmic + 16 tRNA(His), cytoplasmic + 10 tRNA(Tyr), cytoplasmic + 17 tRNA(Ala), cytoplasmic + 9 tRNA(Asn), cytoplasmic + 18 tRNA(Gln), cytoplasmic + 10 tRNA(Gly), cytoplasmic + 35 tRNA(Lys), cytoplasmic + 14 tRNA(Phe), cytoplasmic + 11 tRNA(Pro), cytoplasmic + 15 tRNA(Ser), cytoplasmic + 14 tRNA(Thr), cytoplasmic + 27 tRNA(Asp), cytoplasmic + 15 s_1583 + 27 s_1591 + KLMA 60197 peptide in the cytoplasm. r_KLMA_60197_peptide_translation, no gene assigned.
- 473 ATP + 946 H2O + 473 GTP + 13 Val-tRNA(Val) + 11 Ile-tRNA(Ile) + 14 Leu-tRNA(Leu) + 6 Met-tRNA(Met) + 5 His-tRNA(His) + 6 Tyr-tRNA(Tyr) + 17 Ala-tRNA(Ala) + 8 Asn-tRNA(Asn) + 10 Gln-tRNA(Gln) + 13 Gly-tRNA(Gly) + 36 Lys-tRNA(Lys) + 9 Phe-tRNA(Phe) + 5 Pro-tRNA(Pro) + 26 Ser-tRNA(Ser) + 7 Thr-tRNA(Thr) + 17 Asp-tRNA(Asp) + 9 s_0428 + 24 s_0748 -> 946 H+ + 473 ADP + 946 phosphate + 473 GDP + 13 tRNA(Val), cytoplasmic + 11 tRNA(Ile), cytoplasmic + 14 tRNA(Leu), cytoplasmic + 6 tRNA(Met), cytoplasmic + 5 tRNA(His), cytoplasmic + 6 tRNA(Tyr), cytoplasmic + 17 tRNA(Ala), cytoplasmic + 8 tRNA(Asn), cytoplasmic + 10 tRNA(Gln), cytoplasmic + 13 tRNA(Gly), cytoplasmic + 36 tRNA(Lys), cytoplasmic + 9 tRNA(Phe), cytoplasmic + 5 tRNA(Pro), cytoplasmic + 26 tRNA(Ser), cytoplasmic + 7 tRNA(Thr), cytoplasmic + 17 tRNA(Asp), cytoplasmic + 9 s_1583 + 24 s_1591 + KLMA 60232 peptide in the cytoplasm. r_KLMA_60232_peptide_translation, no gene assigned.
- 1091 ATP + 2182 H2O + 1091 GTP + 30 Val-tRNA(Val) + 36 Ile-tRNA(Ile) + 33 Leu-tRNA(Leu) + 7 Trp-tRNA(Trp) + 14 Met-tRNA(Met) + 5 Cys-tRNA(Cys) + 10 His-tRNA(His) + 17 Tyr-tRNA(Tyr) + 34 Ala-tRNA(Ala) + 21 Asn-tRNA(Asn) + 24 Gln-tRNA(Gln) + 74 Gly-tRNA(Gly) + 24 Lys-tRNA(Lys) + 19 Phe-tRNA(Phe) + 25 Pro-tRNA(Pro) + 29 Ser-tRNA(Ser) + 28 Thr-tRNA(Thr) + 34 Asp-tRNA(Asp) + 49 s_0428 + 32 s_0748 -> 2182 H+ + 1091 ADP + 2182 phosphate + 1091 GDP + 30 tRNA(Val), cytoplasmic + 36 tRNA(Ile), cytoplasmic + 33 tRNA(Leu), cytoplasmic + 7 tRNA(Trp), cytoplasmic + 14 tRNA(Met), cytoplasmic + 5 tRNA(Cys), cytoplasmic + 10 tRNA(His), cytoplasmic + 17 tRNA(Tyr), cytoplasmic + 34 tRNA(Ala), cytoplasmic + 21 tRNA(Asn), cytoplasmic + 24 tRNA(Gln), cytoplasmic + 74 tRNA(Gly), cytoplasmic + 24 tRNA(Lys), cytoplasmic + 19 tRNA(Phe), cytoplasmic + 25 tRNA(Pro), cytoplasmic + 29 tRNA(Ser), cytoplasmic + 28 tRNA(Thr), cytoplasmic + 34 tRNA(Asp), cytoplasmic + 49 s_1583 + 32 s_1591 + KLMA 60235 peptide in the cytoplasm. r_KLMA_60235_peptide_translation, no gene assigned.
- 1965 ATP + 3930 H2O + 1965 GTP + 57 Val-tRNA(Val) + 44 Ile-tRNA(Ile) + 94 Leu-tRNA(Leu) + 4 Trp-tRNA(Trp) + 22 Met-tRNA(Met) + 3 Cys-tRNA(Cys) + 14 His-tRNA(His) + 22 Tyr-tRNA(Tyr) + 70 Ala-tRNA(Ala) + 47 Asn-tRNA(Asn) + 39 Gln-tRNA(Gln) + 54 Gly-tRNA(Gly) + 113 Lys-tRNA(Lys) + 41 Phe-tRNA(Phe) + 34 Pro-tRNA(Pro) + 78 Ser-tRNA(Ser) + 44 Thr-tRNA(Thr) + 64 Asp-tRNA(Asp) + 56 s_0428 + 82 s_0748 -> 3930 H+ + 1965 ADP + 3930 phosphate + 1965 GDP + 57 tRNA(Val), cytoplasmic + 44 tRNA(Ile), cytoplasmic + 94 tRNA(Leu), cytoplasmic + 4 tRNA(Trp), cytoplasmic + 22 tRNA(Met), cytoplasmic + 3 tRNA(Cys), cytoplasmic + 14 tRNA(His), cytoplasmic + 22 tRNA(Tyr), cytoplasmic + 70 tRNA(Ala), cytoplasmic + 47 tRNA(Asn), cytoplasmic + 39 tRNA(Gln), cytoplasmic + 54 tRNA(Gly), cytoplasmic + 113 tRNA(Lys), cytoplasmic + 41 tRNA(Phe), cytoplasmic + 34 tRNA(Pro), cytoplasmic + 78 tRNA(Ser), cytoplasmic + 44 tRNA(Thr), cytoplasmic + 64 tRNA(Asp), cytoplasmic + 56 s_1583 + 82 s_1591 + KLMA 60277 peptide in the cytoplasm. r_KLMA_60277_peptide_translation, no gene assigned.
- 237 ATP + 474 H2O + 237 GTP + 11 Val-tRNA(Val) + 14 Ile-tRNA(Ile) + 6 Leu-tRNA(Leu) + Trp-tRNA(Trp) + 3 Met-tRNA(Met) + 4 His-tRNA(His) + 2 Tyr-tRNA(Tyr) + 7 Ala-tRNA(Ala) + 5 Asn-tRNA(Asn) + 6 Gln-tRNA(Gln) + 4 Gly-tRNA(Gly) + 15 Lys-tRNA(Lys) + Phe-tRNA(Phe) + 5 Pro-tRNA(Pro) + 5 Ser-tRNA(Ser) + 10 Thr-tRNA(Thr) + 3 Asp-tRNA(Asp) + 6 s_0428 + 10 s_0748 -> 474 H+ + 237 ADP + 474 phosphate + 237 GDP + 11 tRNA(Val), cytoplasmic + 14 tRNA(Ile), cytoplasmic + 6 tRNA(Leu), cytoplasmic + tRNA(Trp), cytoplasmic + 3 tRNA(Met), cytoplasmic + 4 tRNA(His), cytoplasmic + 2 tRNA(Tyr), cytoplasmic + 7 tRNA(Ala), cytoplasmic + 5 tRNA(Asn), cytoplasmic + 6 tRNA(Gln), cytoplasmic + 4 tRNA(Gly), cytoplasmic + 15 tRNA(Lys), cytoplasmic + tRNA(Phe), cytoplasmic + 5 tRNA(Pro), cytoplasmic + 5 tRNA(Ser), cytoplasmic + 10 tRNA(Thr), cytoplasmic + 3 tRNA(Asp), cytoplasmic + 6 s_1583 + 10 s_1591 + KLMA 60313 peptide in the cytoplasm. r_KLMA_60313_peptide_translation, no gene assigned.
- 1367 ATP + 2734 H2O + 1367 GTP + 42 Val-tRNA(Val) + 31 Ile-tRNA(Ile) + 48 Leu-tRNA(Leu) + 3 Trp-tRNA(Trp) + 13 Met-tRNA(Met) + 5 Cys-tRNA(Cys) + 8 His-tRNA(His) + 11 Tyr-tRNA(Tyr) + 52 Ala-tRNA(Ala) + 27 Asn-tRNA(Asn) + 20 Gln-tRNA(Gln) + 36 Gly-tRNA(Gly) + 77 Lys-tRNA(Lys) + 27 Phe-tRNA(Phe) + 21 Pro-tRNA(Pro) + 50 Ser-tRNA(Ser) + 29 Thr-tRNA(Thr) + 41 Asp-tRNA(Asp) + 52 s_0428 + 90 s_0748 -> 2734 H+ + 1367 ADP + 2734 phosphate + 1367 GDP + 42 tRNA(Val), cytoplasmic + 31 tRNA(Ile), cytoplasmic + 48 tRNA(Leu), cytoplasmic + 3 tRNA(Trp), cytoplasmic + 13 tRNA(Met), cytoplasmic + 5 tRNA(Cys), cytoplasmic + 8 tRNA(His), cytoplasmic + 11 tRNA(Tyr), cytoplasmic + 52 tRNA(Ala), cytoplasmic + 27 tRNA(Asn), cytoplasmic + 20 tRNA(Gln), cytoplasmic + 36 tRNA(Gly), cytoplasmic + 77 tRNA(Lys), cytoplasmic + 27 tRNA(Phe), cytoplasmic + 21 tRNA(Pro), cytoplasmic + 50 tRNA(Ser), cytoplasmic + 29 tRNA(Thr), cytoplasmic + 41 tRNA(Asp), cytoplasmic + 52 s_1583 + 90 s_1591 + KLMA 60396 peptide in the cytoplasm. r_KLMA_60396_peptide_translation, no gene assigned.
- 533 ATP + 1066 H2O + 533 GTP + 16 Val-tRNA(Val) + 19 Ile-tRNA(Ile) + 27 Leu-tRNA(Leu) + 3 Trp-tRNA(Trp) + 7 Met-tRNA(Met) + 5 His-tRNA(His) + 15 Tyr-tRNA(Tyr) + 20 Ala-tRNA(Ala) + 21 Asn-tRNA(Asn) + 8 Gln-tRNA(Gln) + 18 Gly-tRNA(Gly) + 17 Lys-tRNA(Lys) + 7 Phe-tRNA(Phe) + 10 Pro-tRNA(Pro) + 18 Ser-tRNA(Ser) + 12 Thr-tRNA(Thr) + 18 Asp-tRNA(Asp) + 10 s_0428 + 15 s_0748 -> 1066 H+ + 533 ADP + 1066 phosphate + 533 GDP + 16 tRNA(Val), cytoplasmic + 19 tRNA(Ile), cytoplasmic + 27 tRNA(Leu), cytoplasmic + 3 tRNA(Trp), cytoplasmic + 7 tRNA(Met), cytoplasmic + 5 tRNA(His), cytoplasmic + 15 tRNA(Tyr), cytoplasmic + 20 tRNA(Ala), cytoplasmic + 21 tRNA(Asn), cytoplasmic + 8 tRNA(Gln), cytoplasmic + 18 tRNA(Gly), cytoplasmic + 17 tRNA(Lys), cytoplasmic + 7 tRNA(Phe), cytoplasmic + 10 tRNA(Pro), cytoplasmic + 18 tRNA(Ser), cytoplasmic + 12 tRNA(Thr), cytoplasmic + 18 tRNA(Asp), cytoplasmic + 10 s_1583 + 15 s_1591 + KLMA 60407 peptide in the cytoplasm. r_KLMA_60407_peptide_translation, no gene assigned.
- 533 ATP + 1066 H2O + 533 GTP + 14 Val-tRNA(Val) + 15 Ile-tRNA(Ile) + 38 Leu-tRNA(Leu) + 2 Trp-tRNA(Trp) + 6 Met-tRNA(Met) + 2 Cys-tRNA(Cys) + 3 His-tRNA(His) + 14 Tyr-tRNA(Tyr) + 16 Ala-tRNA(Ala) + 12 Asn-tRNA(Asn) + 9 Gln-tRNA(Gln) + 9 Gly-tRNA(Gly) + 24 Lys-tRNA(Lys) + 15 Phe-tRNA(Phe) + 7 Pro-tRNA(Pro) + 24 Ser-tRNA(Ser) + 11 Thr-tRNA(Thr) + 14 Asp-tRNA(Asp) + 4 s_0428 + 27 s_0748 -> 1066 H+ + 533 ADP + 1066 phosphate + 533 GDP + 14 tRNA(Val), cytoplasmic + 15 tRNA(Ile), cytoplasmic + 38 tRNA(Leu), cytoplasmic + 2 tRNA(Trp), cytoplasmic + 6 tRNA(Met), cytoplasmic + 2 tRNA(Cys), cytoplasmic + 3 tRNA(His), cytoplasmic + 14 tRNA(Tyr), cytoplasmic + 16 tRNA(Ala), cytoplasmic + 12 tRNA(Asn), cytoplasmic + 9 tRNA(Gln), cytoplasmic + 9 tRNA(Gly), cytoplasmic + 24 tRNA(Lys), cytoplasmic + 15 tRNA(Phe), cytoplasmic + 7 tRNA(Pro), cytoplasmic + 24 tRNA(Ser), cytoplasmic + 11 tRNA(Thr), cytoplasmic + 14 tRNA(Asp), cytoplasmic + 4 s_1583 + 27 s_1591 + KLMA 60411 peptide in the cytoplasm. r_KLMA_60411_peptide_translation, no gene assigned.
- 1017 ATP + 2034 H2O + 1017 GTP + 32 Val-tRNA(Val) + 28 Ile-tRNA(Ile) + 68 Leu-tRNA(Leu) + 2 Trp-tRNA(Trp) + 12 Met-tRNA(Met) + 4 Cys-tRNA(Cys) + 16 His-tRNA(His) + 26 Tyr-tRNA(Tyr) + 23 Ala-tRNA(Ala) + 25 Asn-tRNA(Asn) + 23 Gln-tRNA(Gln) + 12 Gly-tRNA(Gly) + 39 Lys-tRNA(Lys) + 17 Phe-tRNA(Phe) + 15 Pro-tRNA(Pro) + 45 Ser-tRNA(Ser) + 28 Thr-tRNA(Thr) + 41 Asp-tRNA(Asp) + 21 s_0428 + 31 s_0748 -> 2034 H+ + 1017 ADP + 2034 phosphate + 1017 GDP + 32 tRNA(Val), cytoplasmic + 28 tRNA(Ile), cytoplasmic + 68 tRNA(Leu), cytoplasmic + 2 tRNA(Trp), cytoplasmic + 12 tRNA(Met), cytoplasmic + 4 tRNA(Cys), cytoplasmic + 16 tRNA(His), cytoplasmic + 26 tRNA(Tyr), cytoplasmic + 23 tRNA(Ala), cytoplasmic + 25 tRNA(Asn), cytoplasmic + 23 tRNA(Gln), cytoplasmic + 12 tRNA(Gly), cytoplasmic + 39 tRNA(Lys), cytoplasmic + 17 tRNA(Phe), cytoplasmic + 15 tRNA(Pro), cytoplasmic + 45 tRNA(Ser), cytoplasmic + 28 tRNA(Thr), cytoplasmic + 41 tRNA(Asp), cytoplasmic + 21 s_1583 + 31 s_1591 + KLMA 60430 peptide in the cytoplasm. r_KLMA_60430_peptide_translation, no gene assigned.
- 457 ATP + 914 H2O + 457 GTP + 21 Val-tRNA(Val) + 20 Ile-tRNA(Ile) + 14 Leu-tRNA(Leu) + Trp-tRNA(Trp) + 5 Met-tRNA(Met) + Cys-tRNA(Cys) + 3 His-tRNA(His) + 4 Tyr-tRNA(Tyr) + 25 Ala-tRNA(Ala) + 13 Asn-tRNA(Asn) + 11 Gln-tRNA(Gln) + 10 Gly-tRNA(Gly) + 16 Lys-tRNA(Lys) + 6 Phe-tRNA(Phe) + 8 Pro-tRNA(Pro) + 10 Ser-tRNA(Ser) + 13 Thr-tRNA(Thr) + 10 Asp-tRNA(Asp) + 16 s_0428 + 21 s_0748 -> 914 H+ + 457 ADP + 914 phosphate + 457 GDP + 21 tRNA(Val), cytoplasmic + 20 tRNA(Ile), cytoplasmic + 14 tRNA(Leu), cytoplasmic + tRNA(Trp), cytoplasmic + 5 tRNA(Met), cytoplasmic + tRNA(Cys), cytoplasmic + 3 tRNA(His), cytoplasmic + 4 tRNA(Tyr), cytoplasmic + 25 tRNA(Ala), cytoplasmic + 13 tRNA(Asn), cytoplasmic + 11 tRNA(Gln), cytoplasmic + 10 tRNA(Gly), cytoplasmic + 16 tRNA(Lys), cytoplasmic + 6 tRNA(Phe), cytoplasmic + 8 tRNA(Pro), cytoplasmic + 10 tRNA(Ser), cytoplasmic + 13 tRNA(Thr), cytoplasmic + 10 tRNA(Asp), cytoplasmic + 16 s_1583 + 21 s_1591 + KLMA 60438 peptide in the cytoplasm. r_KLMA_60438_peptide_translation, no gene assigned.
- 211 ATP + 422 H2O + 211 GTP + 6 Val-tRNA(Val) + 3 Ile-tRNA(Ile) + 9 Leu-tRNA(Leu) + Trp-tRNA(Trp) + 3 Met-tRNA(Met) + His-tRNA(His) + Tyr-tRNA(Tyr) + 27 Ala-tRNA(Ala) + 2 Asn-tRNA(Asn) + 9 Gly-tRNA(Gly) + 5 Lys-tRNA(Lys) + 4 Phe-tRNA(Phe) + 2 Pro-tRNA(Pro) + 8 Ser-tRNA(Ser) + 3 Thr-tRNA(Thr) + 10 Asp-tRNA(Asp) + 11 s_0748 -> 422 H+ + 211 ADP + 422 phosphate + 211 GDP + 6 tRNA(Val), cytoplasmic + 3 tRNA(Ile), cytoplasmic + 9 tRNA(Leu), cytoplasmic + tRNA(Trp), cytoplasmic + 3 tRNA(Met), cytoplasmic + tRNA(His), cytoplasmic + tRNA(Tyr), cytoplasmic + 27 tRNA(Ala), cytoplasmic + 2 tRNA(Asn), cytoplasmic + 9 tRNA(Gly), cytoplasmic + 5 tRNA(Lys), cytoplasmic + 4 tRNA(Phe), cytoplasmic + 2 tRNA(Pro), cytoplasmic + 8 tRNA(Ser), cytoplasmic + 3 tRNA(Thr), cytoplasmic + 10 tRNA(Asp), cytoplasmic + 11 s_1591 + KLMA 60491 peptide in the cytoplasm. r_KLMA_60491_peptide_translation, no gene assigned.
- 243 ATP + 486 H2O + 243 GTP + 7 Val-tRNA(Val) + 6 Ile-tRNA(Ile) + 13 Leu-tRNA(Leu) + 2 Met-tRNA(Met) + 4 Tyr-tRNA(Tyr) + 12 Ala-tRNA(Ala) + 4 Asn-tRNA(Asn) + 11 Gln-tRNA(Gln) + 2 Gly-tRNA(Gly) + 21 Lys-tRNA(Lys) + 2 Phe-tRNA(Phe) + 4 Pro-tRNA(Pro) + 5 Ser-tRNA(Ser) + 6 Thr-tRNA(Thr) + Asp-tRNA(Asp) + 12 s_0428 + 9 s_0748 -> 486 H+ + 243 ADP + 486 phosphate + 243 GDP + 7 tRNA(Val), cytoplasmic + 6 tRNA(Ile), cytoplasmic + 13 tRNA(Leu), cytoplasmic + 2 tRNA(Met), cytoplasmic + 4 tRNA(Tyr), cytoplasmic + 12 tRNA(Ala), cytoplasmic + 4 tRNA(Asn), cytoplasmic + 11 tRNA(Gln), cytoplasmic + 2 tRNA(Gly), cytoplasmic + 21 tRNA(Lys), cytoplasmic + 2 tRNA(Phe), cytoplasmic + 4 tRNA(Pro), cytoplasmic + 5 tRNA(Ser), cytoplasmic + 6 tRNA(Thr), cytoplasmic + tRNA(Asp), cytoplasmic + 12 s_1583 + 9 s_1591 + KLMA 60504 peptide in the cytoplasm. r_KLMA_60504_peptide_translation, no gene assigned.
- 401 ATP + 802 H2O + 401 GTP + 21 Val-tRNA(Val) + 5 Ile-tRNA(Ile) + 19 Leu-tRNA(Leu) + Trp-tRNA(Trp) + 3 Met-tRNA(Met) + 5 His-tRNA(His) + 10 Tyr-tRNA(Tyr) + 22 Ala-tRNA(Ala) + 5 Asn-tRNA(Asn) + 2 Gln-tRNA(Gln) + 14 Gly-tRNA(Gly) + 28 Lys-tRNA(Lys) + 8 Phe-tRNA(Phe) + 8 Pro-tRNA(Pro) + 12 Ser-tRNA(Ser) + 6 Thr-tRNA(Thr) + 4 Asp-tRNA(Asp) + 16 s_0428 + 11 s_0748 -> 802 H+ + 401 ADP + 802 phosphate + 401 GDP + 21 tRNA(Val), cytoplasmic + 5 tRNA(Ile), cytoplasmic + 19 tRNA(Leu), cytoplasmic + tRNA(Trp), cytoplasmic + 3 tRNA(Met), cytoplasmic + 5 tRNA(His), cytoplasmic + 10 tRNA(Tyr), cytoplasmic + 22 tRNA(Ala), cytoplasmic + 5 tRNA(Asn), cytoplasmic + 2 tRNA(Gln), cytoplasmic + 14 tRNA(Gly), cytoplasmic + 28 tRNA(Lys), cytoplasmic + 8 tRNA(Phe), cytoplasmic + 8 tRNA(Pro), cytoplasmic + 12 tRNA(Ser), cytoplasmic + 6 tRNA(Thr), cytoplasmic + 4 tRNA(Asp), cytoplasmic + 16 s_1583 + 11 s_1591 + KLMA 60532 peptide in the cytoplasm. r_KLMA_60532_peptide_translation, no gene assigned.
- 385 ATP + 770 H2O + 385 GTP + 27 Val-tRNA(Val) + 18 Ile-tRNA(Ile) + 10 Leu-tRNA(Leu) + 2 Met-tRNA(Met) + Cys-tRNA(Cys) + 4 His-tRNA(His) + 6 Tyr-tRNA(Tyr) + 6 Ala-tRNA(Ala) + 12 Asn-tRNA(Asn) + 8 Gln-tRNA(Gln) + 12 Gly-tRNA(Gly) + 20 Lys-tRNA(Lys) + 6 Phe-tRNA(Phe) + 4 Pro-tRNA(Pro) + 9 Ser-tRNA(Ser) + 13 Thr-tRNA(Thr) + 10 Asp-tRNA(Asp) + 12 s_0428 + 12 s_0748 -> 770 H+ + 385 ADP + 770 phosphate + 385 GDP + 27 tRNA(Val), cytoplasmic + 18 tRNA(Ile), cytoplasmic + 10 tRNA(Leu), cytoplasmic + 2 tRNA(Met), cytoplasmic + tRNA(Cys), cytoplasmic + 4 tRNA(His), cytoplasmic + 6 tRNA(Tyr), cytoplasmic + 6 tRNA(Ala), cytoplasmic + 12 tRNA(Asn), cytoplasmic + 8 tRNA(Gln), cytoplasmic + 12 tRNA(Gly), cytoplasmic + 20 tRNA(Lys), cytoplasmic + 6 tRNA(Phe), cytoplasmic + 4 tRNA(Pro), cytoplasmic + 9 tRNA(Ser), cytoplasmic + 13 tRNA(Thr), cytoplasmic + 10 tRNA(Asp), cytoplasmic + 12 s_1583 + 12 s_1591 + KLMA 60540 peptide in the cytoplasm. r_KLMA_60540_peptide_translation, no gene assigned.
- 443 ATP + 886 H2O + 443 GTP + 12 Val-tRNA(Val) + 13 Ile-tRNA(Ile) + 15 Leu-tRNA(Leu) + 2 Trp-tRNA(Trp) + 6 Met-tRNA(Met) + 3 Cys-tRNA(Cys) + 5 His-tRNA(His) + 9 Tyr-tRNA(Tyr) + 19 Ala-tRNA(Ala) + 9 Asn-tRNA(Asn) + 7 Gln-tRNA(Gln) + 13 Gly-tRNA(Gly) + 24 Lys-tRNA(Lys) + 10 Phe-tRNA(Phe) + 10 Pro-tRNA(Pro) + 11 Ser-tRNA(Ser) + 8 Thr-tRNA(Thr) + 10 Asp-tRNA(Asp) + 22 s_0428 + 13 s_0748 -> 886 H+ + 443 ADP + 886 phosphate + 443 GDP + 12 tRNA(Val), cytoplasmic + 13 tRNA(Ile), cytoplasmic + 15 tRNA(Leu), cytoplasmic + 2 tRNA(Trp), cytoplasmic + 6 tRNA(Met), cytoplasmic + 3 tRNA(Cys), cytoplasmic + 5 tRNA(His), cytoplasmic + 9 tRNA(Tyr), cytoplasmic + 19 tRNA(Ala), cytoplasmic + 9 tRNA(Asn), cytoplasmic + 7 tRNA(Gln), cytoplasmic + 13 tRNA(Gly), cytoplasmic + 24 tRNA(Lys), cytoplasmic + 10 tRNA(Phe), cytoplasmic + 10 tRNA(Pro), cytoplasmic + 11 tRNA(Ser), cytoplasmic + 8 tRNA(Thr), cytoplasmic + 10 tRNA(Asp), cytoplasmic + 22 s_1583 + 13 s_1591 + KLMA 70037 peptide in the cytoplasm. r_KLMA_70037_peptide_translation, no gene assigned.
- 337 ATP + 674 H2O + 337 GTP + 14 Val-tRNA(Val) + 5 Ile-tRNA(Ile) + 16 Leu-tRNA(Leu) + 3 Met-tRNA(Met) + 2 Cys-tRNA(Cys) + 5 His-tRNA(His) + 9 Tyr-tRNA(Tyr) + 12 Ala-tRNA(Ala) + 6 Asn-tRNA(Asn) + 13 Gln-tRNA(Gln) + 7 Gly-tRNA(Gly) + 18 Lys-tRNA(Lys) + 2 Phe-tRNA(Phe) + 5 Pro-tRNA(Pro) + 8 Ser-tRNA(Ser) + 12 Thr-tRNA(Thr) + 8 Asp-tRNA(Asp) + 8 s_0428 + 15 s_0748 -> 674 H+ + 337 ADP + 674 phosphate + 337 GDP + 14 tRNA(Val), cytoplasmic + 5 tRNA(Ile), cytoplasmic + 16 tRNA(Leu), cytoplasmic + 3 tRNA(Met), cytoplasmic + 2 tRNA(Cys), cytoplasmic + 5 tRNA(His), cytoplasmic + 9 tRNA(Tyr), cytoplasmic + 12 tRNA(Ala), cytoplasmic + 6 tRNA(Asn), cytoplasmic + 13 tRNA(Gln), cytoplasmic + 7 tRNA(Gly), cytoplasmic + 18 tRNA(Lys), cytoplasmic + 2 tRNA(Phe), cytoplasmic + 5 tRNA(Pro), cytoplasmic + 8 tRNA(Ser), cytoplasmic + 12 tRNA(Thr), cytoplasmic + 8 tRNA(Asp), cytoplasmic + 8 s_1583 + 15 s_1591 + KLMA 70039 peptide in the cytoplasm. r_KLMA_70039_peptide_translation, no gene assigned.
- 291 ATP + 582 H2O + 291 GTP + 5 Val-tRNA(Val) + 6 Ile-tRNA(Ile) + 12 Leu-tRNA(Leu) + 3 Met-tRNA(Met) + 3 His-tRNA(His) + 4 Tyr-tRNA(Tyr) + 8 Ala-tRNA(Ala) + 4 Asn-tRNA(Asn) + 9 Gln-tRNA(Gln) + 5 Gly-tRNA(Gly) + 35 Lys-tRNA(Lys) + 2 Phe-tRNA(Phe) + 4 Pro-tRNA(Pro) + 2 Ser-tRNA(Ser) + 6 Thr-tRNA(Thr) + 6 Asp-tRNA(Asp) + 13 s_0428 + 18 s_0748 -> 582 H+ + 291 ADP + 582 phosphate + 291 GDP + 5 tRNA(Val), cytoplasmic + 6 tRNA(Ile), cytoplasmic + 12 tRNA(Leu), cytoplasmic + 3 tRNA(Met), cytoplasmic + 3 tRNA(His), cytoplasmic + 4 tRNA(Tyr), cytoplasmic + 8 tRNA(Ala), cytoplasmic + 4 tRNA(Asn), cytoplasmic + 9 tRNA(Gln), cytoplasmic + 5 tRNA(Gly), cytoplasmic + 35 tRNA(Lys), cytoplasmic + 2 tRNA(Phe), cytoplasmic + 4 tRNA(Pro), cytoplasmic + 2 tRNA(Ser), cytoplasmic + 6 tRNA(Thr), cytoplasmic + 6 tRNA(Asp), cytoplasmic + 13 s_1583 + 18 s_1591 + KLMA 70047 peptide in the cytoplasm. r_KLMA_70047_peptide_translation, no gene assigned.
- 151 ATP + 302 H2O + 151 GTP + 2 Val-tRNA(Val) + 7 Ile-tRNA(Ile) + 4 Leu-tRNA(Leu) + Trp-tRNA(Trp) + 4 Met-tRNA(Met) + Cys-tRNA(Cys) + 3 His-tRNA(His) + 4 Tyr-tRNA(Tyr) + 2 Ala-tRNA(Ala) + 4 Asn-tRNA(Asn) + 2 Gln-tRNA(Gln) + 7 Gly-tRNA(Gly) + 6 Lys-tRNA(Lys) + 5 Phe-tRNA(Phe) + Pro-tRNA(Pro) + 8 Ser-tRNA(Ser) + 3 Asp-tRNA(Asp) + 9 s_0428 + 2 s_0748 -> 302 H+ + 151 ADP + 302 phosphate + 151 GDP + 2 tRNA(Val), cytoplasmic + 7 tRNA(Ile), cytoplasmic + 4 tRNA(Leu), cytoplasmic + tRNA(Trp), cytoplasmic + 4 tRNA(Met), cytoplasmic + tRNA(Cys), cytoplasmic + 3 tRNA(His), cytoplasmic + 4 tRNA(Tyr), cytoplasmic + 2 tRNA(Ala), cytoplasmic + 4 tRNA(Asn), cytoplasmic + 2 tRNA(Gln), cytoplasmic + 7 tRNA(Gly), cytoplasmic + 6 tRNA(Lys), cytoplasmic + 5 tRNA(Phe), cytoplasmic + tRNA(Pro), cytoplasmic + 8 tRNA(Ser), cytoplasmic + 3 tRNA(Asp), cytoplasmic + 9 s_1583 + 2 s_1591 + KLMA 70068 peptide in the cytoplasm. r_KLMA_70068_peptide_translation, no gene assigned.
- 811 ATP + 1622 H2O + 811 GTP + 16 Val-tRNA(Val) + 20 Ile-tRNA(Ile) + 37 Leu-tRNA(Leu) + Trp-tRNA(Trp) + 12 Met-tRNA(Met) + 8 Cys-tRNA(Cys) + 15 His-tRNA(His) + 15 Tyr-tRNA(Tyr) + 21 Ala-tRNA(Ala) + 21 Asn-tRNA(Asn) + 18 Gln-tRNA(Gln) + 13 Gly-tRNA(Gly) + 25 Lys-tRNA(Lys) + 13 Phe-tRNA(Phe) + 13 Pro-tRNA(Pro) + 47 Ser-tRNA(Ser) + 17 Thr-tRNA(Thr) + 31 Asp-tRNA(Asp) + 31 s_0428 + 31 s_0748 -> 1622 H+ + 811 ADP + 1622 phosphate + 811 GDP + 16 tRNA(Val), cytoplasmic + 20 tRNA(Ile), cytoplasmic + 37 tRNA(Leu), cytoplasmic + tRNA(Trp), cytoplasmic + 12 tRNA(Met), cytoplasmic + 8 tRNA(Cys), cytoplasmic + 15 tRNA(His), cytoplasmic + 15 tRNA(Tyr), cytoplasmic + 21 tRNA(Ala), cytoplasmic + 21 tRNA(Asn), cytoplasmic + 18 tRNA(Gln), cytoplasmic + 13 tRNA(Gly), cytoplasmic + 25 tRNA(Lys), cytoplasmic + 13 tRNA(Phe), cytoplasmic + 13 tRNA(Pro), cytoplasmic + 47 tRNA(Ser), cytoplasmic + 17 tRNA(Thr), cytoplasmic + 31 tRNA(Asp), cytoplasmic + 31 s_1583 + 31 s_1591 + KLMA 70070 peptide in the cytoplasm. r_KLMA_70070_peptide_translation, no gene assigned.
- 483 ATP + 966 H2O + 483 GTP + 14 Val-tRNA(Val) + 15 Ile-tRNA(Ile) + 16 Leu-tRNA(Leu) + Trp-tRNA(Trp) + 4 Met-tRNA(Met) + 2 Cys-tRNA(Cys) + 7 His-tRNA(His) + 14 Tyr-tRNA(Tyr) + 19 Ala-tRNA(Ala) + 15 Asn-tRNA(Asn) + 7 Gln-tRNA(Gln) + 19 Gly-tRNA(Gly) + 17 Lys-tRNA(Lys) + 12 Phe-tRNA(Phe) + 7 Pro-tRNA(Pro) + 16 Ser-tRNA(Ser) + 11 Thr-tRNA(Thr) + 17 Asp-tRNA(Asp) + 12 s_0428 + 16 s_0748 -> 966 H+ + 483 ADP + 966 phosphate + 483 GDP + 14 tRNA(Val), cytoplasmic + 15 tRNA(Ile), cytoplasmic + 16 tRNA(Leu), cytoplasmic + tRNA(Trp), cytoplasmic + 4 tRNA(Met), cytoplasmic + 2 tRNA(Cys), cytoplasmic + 7 tRNA(His), cytoplasmic + 14 tRNA(Tyr), cytoplasmic + 19 tRNA(Ala), cytoplasmic + 15 tRNA(Asn), cytoplasmic + 7 tRNA(Gln), cytoplasmic + 19 tRNA(Gly), cytoplasmic + 17 tRNA(Lys), cytoplasmic + 12 tRNA(Phe), cytoplasmic + 7 tRNA(Pro), cytoplasmic + 16 tRNA(Ser), cytoplasmic + 11 tRNA(Thr), cytoplasmic + 17 tRNA(Asp), cytoplasmic + 12 s_1583 + 16 s_1591 + KLMA 70092 peptide in the cytoplasm. r_KLMA_70092_peptide_translation, no gene assigned.
- 263 ATP + 526 H2O + 263 GTP + 11 Val-tRNA(Val) + 8 Ile-tRNA(Ile) + 8 Leu-tRNA(Leu) + Trp-tRNA(Trp) + 4 Met-tRNA(Met) + 7 His-tRNA(His) + 2 Tyr-tRNA(Tyr) + 11 Ala-tRNA(Ala) + 8 Asn-tRNA(Asn) + Gln-tRNA(Gln) + 7 Gly-tRNA(Gly) + 19 Lys-tRNA(Lys) + 4 Phe-tRNA(Phe) + 4 Pro-tRNA(Pro) + 10 Ser-tRNA(Ser) + 6 Thr-tRNA(Thr) + 4 Asp-tRNA(Asp) + 11 s_0428 + 5 s_0748 -> 526 H+ + 263 ADP + 526 phosphate + 263 GDP + 11 tRNA(Val), cytoplasmic + 8 tRNA(Ile), cytoplasmic + 8 tRNA(Leu), cytoplasmic + tRNA(Trp), cytoplasmic + 4 tRNA(Met), cytoplasmic + 7 tRNA(His), cytoplasmic + 2 tRNA(Tyr), cytoplasmic + 11 tRNA(Ala), cytoplasmic + 8 tRNA(Asn), cytoplasmic + tRNA(Gln), cytoplasmic + 7 tRNA(Gly), cytoplasmic + 19 tRNA(Lys), cytoplasmic + 4 tRNA(Phe), cytoplasmic + 4 tRNA(Pro), cytoplasmic + 10 tRNA(Ser), cytoplasmic + 6 tRNA(Thr), cytoplasmic + 4 tRNA(Asp), cytoplasmic + 11 s_1583 + 5 s_1591 + KLMA 70149 peptide in the cytoplasm. r_KLMA_70149_peptide_translation, no gene assigned.
- 277 ATP + 554 H2O + 277 GTP + 13 Val-tRNA(Val) + 6 Ile-tRNA(Ile) + 9 Leu-tRNA(Leu) + 2 Trp-tRNA(Trp) + 8 Met-tRNA(Met) + 2 Cys-tRNA(Cys) + 3 Tyr-tRNA(Tyr) + 15 Ala-tRNA(Ala) + 8 Asn-tRNA(Asn) + 2 Gln-tRNA(Gln) + 17 Gly-tRNA(Gly) + 12 Lys-tRNA(Lys) + 2 Phe-tRNA(Phe) + 7 Pro-tRNA(Pro) + 10 Ser-tRNA(Ser) + 4 Thr-tRNA(Thr) + 5 Asp-tRNA(Asp) + 9 s_0428 + 4 s_0748 -> 554 H+ + 277 ADP + 554 phosphate + 277 GDP + 13 tRNA(Val), cytoplasmic + 6 tRNA(Ile), cytoplasmic + 9 tRNA(Leu), cytoplasmic + 2 tRNA(Trp), cytoplasmic + 8 tRNA(Met), cytoplasmic + 2 tRNA(Cys), cytoplasmic + 3 tRNA(Tyr), cytoplasmic + 15 tRNA(Ala), cytoplasmic + 8 tRNA(Asn), cytoplasmic + 2 tRNA(Gln), cytoplasmic + 17 tRNA(Gly), cytoplasmic + 12 tRNA(Lys), cytoplasmic + 2 tRNA(Phe), cytoplasmic + 7 tRNA(Pro), cytoplasmic + 10 tRNA(Ser), cytoplasmic + 4 tRNA(Thr), cytoplasmic + 5 tRNA(Asp), cytoplasmic + 9 s_1583 + 4 s_1591 + KLMA 70155 peptide in the cytoplasm. r_KLMA_70155_peptide_translation, no gene assigned.
- 253 ATP + 506 H2O + 253 GTP + 13 Val-tRNA(Val) + 5 Ile-tRNA(Ile) + 5 Leu-tRNA(Leu) + 2 Met-tRNA(Met) + Cys-tRNA(Cys) + His-tRNA(His) + 3 Tyr-tRNA(Tyr) + 13 Ala-tRNA(Ala) + 4 Asn-tRNA(Asn) + 6 Gln-tRNA(Gln) + 7 Gly-tRNA(Gly) + 22 Lys-tRNA(Lys) + 2 Phe-tRNA(Phe) + 5 Pro-tRNA(Pro) + 8 Ser-tRNA(Ser) + 8 Thr-tRNA(Thr) + 3 Asp-tRNA(Asp) + 13 s_0428 + 5 s_0748 -> 506 H+ + 253 ADP + 506 phosphate + 253 GDP + 13 tRNA(Val), cytoplasmic + 5 tRNA(Ile), cytoplasmic + 5 tRNA(Leu), cytoplasmic + 2 tRNA(Met), cytoplasmic + tRNA(Cys), cytoplasmic + tRNA(His), cytoplasmic + 3 tRNA(Tyr), cytoplasmic + 13 tRNA(Ala), cytoplasmic + 4 tRNA(Asn), cytoplasmic + 6 tRNA(Gln), cytoplasmic + 7 tRNA(Gly), cytoplasmic + 22 tRNA(Lys), cytoplasmic + 2 tRNA(Phe), cytoplasmic + 5 tRNA(Pro), cytoplasmic + 8 tRNA(Ser), cytoplasmic + 8 tRNA(Thr), cytoplasmic + 3 tRNA(Asp), cytoplasmic + 13 s_1583 + 5 s_1591 + KLMA 70190 peptide in the cytoplasm. r_KLMA_70190_peptide_translation, no gene assigned.
- 1033 ATP + 2066 H2O + 1033 GTP + 36 Val-tRNA(Val) + 24 Ile-tRNA(Ile) + 46 Leu-tRNA(Leu) + 16 Trp-tRNA(Trp) + 11 Met-tRNA(Met) + 13 Cys-tRNA(Cys) + 17 His-tRNA(His) + 11 Tyr-tRNA(Tyr) + 29 Ala-tRNA(Ala) + 21 Asn-tRNA(Asn) + 14 Gln-tRNA(Gln) + 37 Gly-tRNA(Gly) + 41 Lys-tRNA(Lys) + 12 Phe-tRNA(Phe) + 22 Pro-tRNA(Pro) + 46 Ser-tRNA(Ser) + 38 Thr-tRNA(Thr) + 34 Asp-tRNA(Asp) + 25 s_0428 + 23 s_0748 -> 2066 H+ + 1033 ADP + 2066 phosphate + 1033 GDP + 36 tRNA(Val), cytoplasmic + 24 tRNA(Ile), cytoplasmic + 46 tRNA(Leu), cytoplasmic + 16 tRNA(Trp), cytoplasmic + 11 tRNA(Met), cytoplasmic + 13 tRNA(Cys), cytoplasmic + 17 tRNA(His), cytoplasmic + 11 tRNA(Tyr), cytoplasmic + 29 tRNA(Ala), cytoplasmic + 21 tRNA(Asn), cytoplasmic + 14 tRNA(Gln), cytoplasmic + 37 tRNA(Gly), cytoplasmic + 41 tRNA(Lys), cytoplasmic + 12 tRNA(Phe), cytoplasmic + 22 tRNA(Pro), cytoplasmic + 46 tRNA(Ser), cytoplasmic + 38 tRNA(Thr), cytoplasmic + 34 tRNA(Asp), cytoplasmic + 25 s_1583 + 23 s_1591 + KLMA 70197 peptide in the cytoplasm. r_KLMA_70197_peptide_translation, no gene assigned.
- 885 ATP + 1770 H2O + 885 GTP + 29 Val-tRNA(Val) + 39 Ile-tRNA(Ile) + 59 Leu-tRNA(Leu) + 5 Trp-tRNA(Trp) + 8 Met-tRNA(Met) + Cys-tRNA(Cys) + 10 His-tRNA(His) + 19 Tyr-tRNA(Tyr) + 23 Ala-tRNA(Ala) + 21 Asn-tRNA(Asn) + 20 Gln-tRNA(Gln) + 10 Gly-tRNA(Gly) + 47 Lys-tRNA(Lys) + 9 Phe-tRNA(Phe) + 8 Pro-tRNA(Pro) + 30 Ser-tRNA(Ser) + 18 Thr-tRNA(Thr) + 28 Asp-tRNA(Asp) + 16 s_0428 + 42 s_0748 -> 1770 H+ + 885 ADP + 1770 phosphate + 885 GDP + 29 tRNA(Val), cytoplasmic + 39 tRNA(Ile), cytoplasmic + 59 tRNA(Leu), cytoplasmic + 5 tRNA(Trp), cytoplasmic + 8 tRNA(Met), cytoplasmic + tRNA(Cys), cytoplasmic + 10 tRNA(His), cytoplasmic + 19 tRNA(Tyr), cytoplasmic + 23 tRNA(Ala), cytoplasmic + 21 tRNA(Asn), cytoplasmic + 20 tRNA(Gln), cytoplasmic + 10 tRNA(Gly), cytoplasmic + 47 tRNA(Lys), cytoplasmic + 9 tRNA(Phe), cytoplasmic + 8 tRNA(Pro), cytoplasmic + 30 tRNA(Ser), cytoplasmic + 18 tRNA(Thr), cytoplasmic + 28 tRNA(Asp), cytoplasmic + 16 s_1583 + 42 s_1591 + KLMA 70234 peptide in the cytoplasm. r_KLMA_70234_peptide_translation, no gene assigned.
- 1659 ATP + 3318 H2O + 1659 GTP + 35 Val-tRNA(Val) + 49 Ile-tRNA(Ile) + 79 Leu-tRNA(Leu) + 4 Trp-tRNA(Trp) + 15 Met-tRNA(Met) + 4 Cys-tRNA(Cys) + 14 His-tRNA(His) + 20 Tyr-tRNA(Tyr) + 47 Ala-tRNA(Ala) + 38 Asn-tRNA(Asn) + 41 Gln-tRNA(Gln) + 35 Gly-tRNA(Gly) + 99 Lys-tRNA(Lys) + 36 Phe-tRNA(Phe) + 31 Pro-tRNA(Pro) + 58 Ser-tRNA(Ser) + 33 Thr-tRNA(Thr) + 57 Asp-tRNA(Asp) + 44 s_0428 + 90 s_0748 -> 3318 H+ + 1659 ADP + 3318 phosphate + 1659 GDP + 35 tRNA(Val), cytoplasmic + 49 tRNA(Ile), cytoplasmic + 79 tRNA(Leu), cytoplasmic + 4 tRNA(Trp), cytoplasmic + 15 tRNA(Met), cytoplasmic + 4 tRNA(Cys), cytoplasmic + 14 tRNA(His), cytoplasmic + 20 tRNA(Tyr), cytoplasmic + 47 tRNA(Ala), cytoplasmic + 38 tRNA(Asn), cytoplasmic + 41 tRNA(Gln), cytoplasmic + 35 tRNA(Gly), cytoplasmic + 99 tRNA(Lys), cytoplasmic + 36 tRNA(Phe), cytoplasmic + 31 tRNA(Pro), cytoplasmic + 58 tRNA(Ser), cytoplasmic + 33 tRNA(Thr), cytoplasmic + 57 tRNA(Asp), cytoplasmic + 44 s_1583 + 90 s_1591 + KLMA 70235 peptide in the cytoplasm. r_KLMA_70235_peptide_translation, no gene assigned.
- 1221 ATP + 2442 H2O + 1221 GTP + 27 Val-tRNA(Val) + 22 Ile-tRNA(Ile) + 43 Leu-tRNA(Leu) + 3 Trp-tRNA(Trp) + 12 Met-tRNA(Met) + 2 Cys-tRNA(Cys) + 5 His-tRNA(His) + 19 Tyr-tRNA(Tyr) + 37 Ala-tRNA(Ala) + 30 Asn-tRNA(Asn) + 24 Gln-tRNA(Gln) + 27 Gly-tRNA(Gly) + 72 Lys-tRNA(Lys) + 16 Phe-tRNA(Phe) + 10 Pro-tRNA(Pro) + 43 Ser-tRNA(Ser) + 22 Thr-tRNA(Thr) + 64 Asp-tRNA(Asp) + 29 s_0428 + 103 s_0748 -> 2442 H+ + 1221 ADP + 2442 phosphate + 1221 GDP + 27 tRNA(Val), cytoplasmic + 22 tRNA(Ile), cytoplasmic + 43 tRNA(Leu), cytoplasmic + 3 tRNA(Trp), cytoplasmic + 12 tRNA(Met), cytoplasmic + 2 tRNA(Cys), cytoplasmic + 5 tRNA(His), cytoplasmic + 19 tRNA(Tyr), cytoplasmic + 37 tRNA(Ala), cytoplasmic + 30 tRNA(Asn), cytoplasmic + 24 tRNA(Gln), cytoplasmic + 27 tRNA(Gly), cytoplasmic + 72 tRNA(Lys), cytoplasmic + 16 tRNA(Phe), cytoplasmic + 10 tRNA(Pro), cytoplasmic + 43 tRNA(Ser), cytoplasmic + 22 tRNA(Thr), cytoplasmic + 64 tRNA(Asp), cytoplasmic + 29 s_1583 + 103 s_1591 + KLMA 70238 peptide in the cytoplasm. r_KLMA_70238_peptide_translation, no gene assigned.
- 1047 ATP + 2094 H2O + 1047 GTP + 23 Val-tRNA(Val) + 29 Ile-tRNA(Ile) + 72 Leu-tRNA(Leu) + 9 Trp-tRNA(Trp) + 13 Met-tRNA(Met) + 6 Cys-tRNA(Cys) + 14 His-tRNA(His) + 26 Tyr-tRNA(Tyr) + 21 Ala-tRNA(Ala) + 35 Asn-tRNA(Asn) + 21 Gln-tRNA(Gln) + 10 Gly-tRNA(Gly) + 39 Lys-tRNA(Lys) + 33 Phe-tRNA(Phe) + 24 Pro-tRNA(Pro) + 50 Ser-tRNA(Ser) + 22 Thr-tRNA(Thr) + 22 Asp-tRNA(Asp) + 15 s_0428 + 39 s_0748 -> 2094 H+ + 1047 ADP + 2094 phosphate + 1047 GDP + 23 tRNA(Val), cytoplasmic + 29 tRNA(Ile), cytoplasmic + 72 tRNA(Leu), cytoplasmic + 9 tRNA(Trp), cytoplasmic + 13 tRNA(Met), cytoplasmic + 6 tRNA(Cys), cytoplasmic + 14 tRNA(His), cytoplasmic + 26 tRNA(Tyr), cytoplasmic + 21 tRNA(Ala), cytoplasmic + 35 tRNA(Asn), cytoplasmic + 21 tRNA(Gln), cytoplasmic + 10 tRNA(Gly), cytoplasmic + 39 tRNA(Lys), cytoplasmic + 33 tRNA(Phe), cytoplasmic + 24 tRNA(Pro), cytoplasmic + 50 tRNA(Ser), cytoplasmic + 22 tRNA(Thr), cytoplasmic + 22 tRNA(Asp), cytoplasmic + 15 s_1583 + 39 s_1591 + KLMA 70282 peptide in the cytoplasm. r_KLMA_70282_peptide_translation, no gene assigned.
- 503 ATP + 1006 H2O + 503 GTP + 18 Val-tRNA(Val) + 11 Ile-tRNA(Ile) + 17 Leu-tRNA(Leu) + 3 Met-tRNA(Met) + 2 His-tRNA(His) + Tyr-tRNA(Tyr) + 20 Ala-tRNA(Ala) + 9 Asn-tRNA(Asn) + 7 Gln-tRNA(Gln) + 6 Gly-tRNA(Gly) + 39 Lys-tRNA(Lys) + 5 Phe-tRNA(Phe) + 3 Pro-tRNA(Pro) + 33 Ser-tRNA(Ser) + 8 Thr-tRNA(Thr) + 25 Asp-tRNA(Asp) + 12 s_0428 + 32 s_0748 -> 1006 H+ + 503 ADP + 1006 phosphate + 503 GDP + 18 tRNA(Val), cytoplasmic + 11 tRNA(Ile), cytoplasmic + 17 tRNA(Leu), cytoplasmic + 3 tRNA(Met), cytoplasmic + 2 tRNA(His), cytoplasmic + tRNA(Tyr), cytoplasmic + 20 tRNA(Ala), cytoplasmic + 9 tRNA(Asn), cytoplasmic + 7 tRNA(Gln), cytoplasmic + 6 tRNA(Gly), cytoplasmic + 39 tRNA(Lys), cytoplasmic + 5 tRNA(Phe), cytoplasmic + 3 tRNA(Pro), cytoplasmic + 33 tRNA(Ser), cytoplasmic + 8 tRNA(Thr), cytoplasmic + 25 tRNA(Asp), cytoplasmic + 12 s_1583 + 32 s_1591 + KLMA 70284 peptide in the cytoplasm. r_KLMA_70284_peptide_translation, no gene assigned.
- 1199 ATP + 2398 H2O + 1199 GTP + 36 Val-tRNA(Val) + 42 Ile-tRNA(Ile) + 39 Leu-tRNA(Leu) + 9 Trp-tRNA(Trp) + 6 Met-tRNA(Met) + 7 Cys-tRNA(Cys) + 6 His-tRNA(His) + 18 Tyr-tRNA(Tyr) + 41 Ala-tRNA(Ala) + 31 Asn-tRNA(Asn) + 21 Gln-tRNA(Gln) + 39 Gly-tRNA(Gly) + 52 Lys-tRNA(Lys) + 20 Phe-tRNA(Phe) + 19 Pro-tRNA(Pro) + 48 Ser-tRNA(Ser) + 31 Thr-tRNA(Thr) + 43 Asp-tRNA(Asp) + 35 s_0428 + 56 s_0748 -> 2398 H+ + 1199 ADP + 2398 phosphate + 1199 GDP + 36 tRNA(Val), cytoplasmic + 42 tRNA(Ile), cytoplasmic + 39 tRNA(Leu), cytoplasmic + 9 tRNA(Trp), cytoplasmic + 6 tRNA(Met), cytoplasmic + 7 tRNA(Cys), cytoplasmic + 6 tRNA(His), cytoplasmic + 18 tRNA(Tyr), cytoplasmic + 41 tRNA(Ala), cytoplasmic + 31 tRNA(Asn), cytoplasmic + 21 tRNA(Gln), cytoplasmic + 39 tRNA(Gly), cytoplasmic + 52 tRNA(Lys), cytoplasmic + 20 tRNA(Phe), cytoplasmic + 19 tRNA(Pro), cytoplasmic + 48 tRNA(Ser), cytoplasmic + 31 tRNA(Thr), cytoplasmic + 43 tRNA(Asp), cytoplasmic + 35 s_1583 + 56 s_1591 + KLMA 70290 peptide in the cytoplasm. r_KLMA_70290_peptide_translation, no gene assigned.
- 293 ATP + 586 H2O + 293 GTP + 13 Val-tRNA(Val) + 6 Ile-tRNA(Ile) + 12 Leu-tRNA(Leu) + 2 Trp-tRNA(Trp) + 2 Met-tRNA(Met) + 2 Cys-tRNA(Cys) + 2 His-tRNA(His) + Tyr-tRNA(Tyr) + 9 Ala-tRNA(Ala) + 8 Asn-tRNA(Asn) + 2 Gln-tRNA(Gln) + 16 Gly-tRNA(Gly) + 22 Lys-tRNA(Lys) + 6 Phe-tRNA(Phe) + 6 Pro-tRNA(Pro) + 10 Ser-tRNA(Ser) + 4 Thr-tRNA(Thr) + 4 Asp-tRNA(Asp) + 12 s_0428 + 7 s_0748 -> 586 H+ + 293 ADP + 586 phosphate + 293 GDP + 13 tRNA(Val), cytoplasmic + 6 tRNA(Ile), cytoplasmic + 12 tRNA(Leu), cytoplasmic + 2 tRNA(Trp), cytoplasmic + 2 tRNA(Met), cytoplasmic + 2 tRNA(Cys), cytoplasmic + 2 tRNA(His), cytoplasmic + tRNA(Tyr), cytoplasmic + 9 tRNA(Ala), cytoplasmic + 8 tRNA(Asn), cytoplasmic + 2 tRNA(Gln), cytoplasmic + 16 tRNA(Gly), cytoplasmic + 22 tRNA(Lys), cytoplasmic + 6 tRNA(Phe), cytoplasmic + 6 tRNA(Pro), cytoplasmic + 10 tRNA(Ser), cytoplasmic + 4 tRNA(Thr), cytoplasmic + 4 tRNA(Asp), cytoplasmic + 12 s_1583 + 7 s_1591 + KLMA 70297 peptide in the cytoplasm. r_KLMA_70297_peptide_translation, no gene assigned.
- 393 ATP + 786 H2O + 393 GTP + 16 Val-tRNA(Val) + 11 Ile-tRNA(Ile) + 24 Leu-tRNA(Leu) + 5 Met-tRNA(Met) + Cys-tRNA(Cys) + 3 His-tRNA(His) + 11 Tyr-tRNA(Tyr) + 13 Ala-tRNA(Ala) + 3 Asn-tRNA(Asn) + 9 Gln-tRNA(Gln) + 12 Gly-tRNA(Gly) + 15 Lys-tRNA(Lys) + 8 Phe-tRNA(Phe) + 6 Pro-tRNA(Pro) + 12 Ser-tRNA(Ser) + 10 Thr-tRNA(Thr) + 15 Asp-tRNA(Asp) + 11 s_0428 + 11 s_0748 -> 786 H+ + 393 ADP + 786 phosphate + 393 GDP + 16 tRNA(Val), cytoplasmic + 11 tRNA(Ile), cytoplasmic + 24 tRNA(Leu), cytoplasmic + 5 tRNA(Met), cytoplasmic + tRNA(Cys), cytoplasmic + 3 tRNA(His), cytoplasmic + 11 tRNA(Tyr), cytoplasmic + 13 tRNA(Ala), cytoplasmic + 3 tRNA(Asn), cytoplasmic + 9 tRNA(Gln), cytoplasmic + 12 tRNA(Gly), cytoplasmic + 15 tRNA(Lys), cytoplasmic + 8 tRNA(Phe), cytoplasmic + 6 tRNA(Pro), cytoplasmic + 12 tRNA(Ser), cytoplasmic + 10 tRNA(Thr), cytoplasmic + 15 tRNA(Asp), cytoplasmic + 11 s_1583 + 11 s_1591 + KLMA 70315 peptide in the cytoplasm. r_KLMA_70315_peptide_translation, no gene assigned.
- 511 ATP + 1022 H2O + 511 GTP + 23 Val-tRNA(Val) + 16 Ile-tRNA(Ile) + 20 Leu-tRNA(Leu) + Trp-tRNA(Trp) + 2 Met-tRNA(Met) + 5 Cys-tRNA(Cys) + 3 His-tRNA(His) + 9 Tyr-tRNA(Tyr) + 15 Ala-tRNA(Ala) + 8 Asn-tRNA(Asn) + 16 Gln-tRNA(Gln) + 15 Gly-tRNA(Gly) + 19 Lys-tRNA(Lys) + 6 Phe-tRNA(Phe) + 11 Pro-tRNA(Pro) + 19 Ser-tRNA(Ser) + 15 Thr-tRNA(Thr) + 15 Asp-tRNA(Asp) + 16 s_0428 + 21 s_0748 -> 1022 H+ + 511 ADP + 1022 phosphate + 511 GDP + 23 tRNA(Val), cytoplasmic + 16 tRNA(Ile), cytoplasmic + 20 tRNA(Leu), cytoplasmic + tRNA(Trp), cytoplasmic + 2 tRNA(Met), cytoplasmic + 5 tRNA(Cys), cytoplasmic + 3 tRNA(His), cytoplasmic + 9 tRNA(Tyr), cytoplasmic + 15 tRNA(Ala), cytoplasmic + 8 tRNA(Asn), cytoplasmic + 16 tRNA(Gln), cytoplasmic + 15 tRNA(Gly), cytoplasmic + 19 tRNA(Lys), cytoplasmic + 6 tRNA(Phe), cytoplasmic + 11 tRNA(Pro), cytoplasmic + 19 tRNA(Ser), cytoplasmic + 15 tRNA(Thr), cytoplasmic + 15 tRNA(Asp), cytoplasmic + 16 s_1583 + 21 s_1591 + KLMA 70322 peptide in the cytoplasm. r_KLMA_70322_peptide_translation, no gene assigned.
- 389 ATP + 778 H2O + 389 GTP + 11 Val-tRNA(Val) + 9 Ile-tRNA(Ile) + 15 Leu-tRNA(Leu) + 2 Trp-tRNA(Trp) + 5 Met-tRNA(Met) + 6 His-tRNA(His) + 4 Tyr-tRNA(Tyr) + 27 Ala-tRNA(Ala) + 7 Asn-tRNA(Asn) + 6 Gln-tRNA(Gln) + 9 Gly-tRNA(Gly) + 24 Lys-tRNA(Lys) + Phe-tRNA(Phe) + 4 Pro-tRNA(Pro) + 9 Ser-tRNA(Ser) + 6 Thr-tRNA(Thr) + 6 Asp-tRNA(Asp) + 30 s_0428 + 13 s_0748 -> 778 H+ + 389 ADP + 778 phosphate + 389 GDP + 11 tRNA(Val), cytoplasmic + 9 tRNA(Ile), cytoplasmic + 15 tRNA(Leu), cytoplasmic + 2 tRNA(Trp), cytoplasmic + 5 tRNA(Met), cytoplasmic + 6 tRNA(His), cytoplasmic + 4 tRNA(Tyr), cytoplasmic + 27 tRNA(Ala), cytoplasmic + 7 tRNA(Asn), cytoplasmic + 6 tRNA(Gln), cytoplasmic + 9 tRNA(Gly), cytoplasmic + 24 tRNA(Lys), cytoplasmic + tRNA(Phe), cytoplasmic + 4 tRNA(Pro), cytoplasmic + 9 tRNA(Ser), cytoplasmic + 6 tRNA(Thr), cytoplasmic + 6 tRNA(Asp), cytoplasmic + 30 s_1583 + 13 s_1591 + KLMA 70358 peptide in the cytoplasm. r_KLMA_70358_peptide_translation, no gene assigned.